Path2Models BMID000000140378: Dioxin degradation
Organism: Rhizobium leguminosarum bv. trifolii (strain WSM2304)
8 reactions and 36 genes.
The model assigns no subsystems; reactions are grouped by the KEGG pathway of their KEGG reaction, so a group may be only a fragment of its pathway. Arrows are two-way because the pipeline did not curate directions.

- H(+) + NADH(2-) + biphenyl + dioxygen <=> (1S,2R)-3-phenylcyclohexa-3,5-diene-1,2-diol + NAD(+) in the intracellular. biphenyl,NADH2:oxygen oxidoreductase (2,3-hydroxylating) (EC 1.14.12.18), encoded by Rleg2_0985 or Rleg2_2299 or Rleg2_6029 or Rleg2_6030. KEGG R05263.
- H(+) + biphenyl + dioxygen + NADPH <=> (1S,2R)-3-phenylcyclohexa-3,5-diene-1,2-diol + NADP(+) in the intracellular. biphenyl,NADH:oxygen oxidoreductase (2,3-hydroxylating) (EC 1.14.12.18), encoded by Rleg2_0985 or Rleg2_2299 or Rleg2_6029 or Rleg2_6030. KEGG R05264.
- H(+) + dioxygen + NADPH + 4-chlorobiphenyl <=> NADP(+) + (1S,2R)-3-(4-chlorophenyl)cyclohexa-3,5-diene-1,2-diol in the intracellular. R05262 (EC 1.14.12.18), encoded by Rleg2_0985 or Rleg2_2299 or Rleg2_6029 or Rleg2_6030. KEGG R05262.
- H(+) + NADH(2-) + dioxygen + 4-chlorobiphenyl <=> (1S,2R)-3-(4-chlorophenyl)cyclohexa-3,5-diene-1,2-diol + NAD(+) in the intracellular. biphenyl,NADH:oxygen oxidoreductase (2,3-hydroxylating) (EC 1.14.12.18), encoded by Rleg2_0985 or Rleg2_2299 or Rleg2_6029 or Rleg2_6030. KEGG R05261.
- 2 H(+) + NADH(2-) + salicylate + dioxygen <=> CO(2) + catechol + H2O + NAD(+) in the intracellular. salicylate,NADH:oxygen oxidoreductase (1-hydroxylating, decarboxylating) (EC 1.14.13.1), encoded by Rleg2_1565. KEGG R00818.
- H(+) + (3E)-2-oxohex-3-enedioate <=> CO(2) + 2-Hydroxy-2,4-pentadienoate in the intracellular. 4-Oxalocrotonate carboxy-lyase (EC 4.1.1.77), encoded by MetaCyc_GJB3_3503_MONOMER or MetaCyc_GJB3_4511_MONOMER. KEGG R02602.
- H(+) + NADH(2-) + acetyl-CoA(4-) <=> CoA + acetaldehyde + NAD(+) in the intracellular. acetaldehyde:NAD+ oxidoreductase (CoA-acetylating) (EC 1.2.1.10), encoded by MetaCyc_GJB3_6180_MONOMER or MetaCyc_GJB3_6377_MONOMER or MetaCyc_GJB3_6413_MONOMER or MetaCyc_GJB3_4486_MONOMER or MetaCyc_GJB3_4498_MONOMER or MetaCyc_GJB3_4523_MONOMER or MetaCyc_GJB3_4910_MONOMER or MetaCyc_GJB3_4951_MONOMER or MetaCyc_GJB3_4958_MONOMER or MetaCyc_GJB3_4970_MONOMER or MetaCyc_GJB3_5027_MONOMER or MetaCyc_GJB3_5064_MONOMER or MetaCyc_GJB3_5129_MONOMER or MetaCyc_GJB3_5346_MONOMER or MetaCyc_GJB3_5366_MONOMER or MetaCyc_GJB3_5477_MONOMER or MetaCyc_GJB3_5567_MONOMER or MetaCyc_GJB3_5572_MONOMER or MetaCyc_GJB3_5654_MONOMER or MetaCyc_GJB3_1396_MONOMER or MetaCyc_GJB3_2667_MONOMER or MetaCyc_GJB3_2946_MONOMER or MetaCyc_GJB3_3552_MONOMER or MetaCyc_GJB3_3839_MONOMER. KEGG R00228.
- (3E)-2-oxohex-3-enedioate <=> (3E)-2-oxohex-3-enedioate in the intracellular. R03966 (EC 5.3.2.-, 5.3.2.6), encoded by Rleg2_6066 or Rleg2_6264 or MetaCyc_GJB3_6331_MONOMER or MetaCyc_GJB3_6133_MONOMER or MetaCyc_GJB3_3330_MONOMER. KEGG R03966.

Genes: Rleg2_6066, Rleg2_6264, MetaCyc_GJB3_6331_MONOMER, MetaCyc_GJB3_6133_MONOMER, MetaCyc_GJB3_3330_MONOMER, Rleg2_0985, Rleg2_2299, Rleg2_6029, Rleg2_6030, Rleg2_1565, MetaCyc_GJB3_3503_MONOMER, MetaCyc_GJB3_4511_MONOMER, MetaCyc_GJB3_6180_MONOMER, MetaCyc_GJB3_6377_MONOMER, MetaCyc_GJB3_6413_MONOMER, MetaCyc_GJB3_4486_MONOMER, MetaCyc_GJB3_4498_MONOMER, MetaCyc_GJB3_4523_MONOMER, MetaCyc_GJB3_4910_MONOMER, MetaCyc_GJB3_4951_MONOMER, MetaCyc_GJB3_4958_MONOMER, MetaCyc_GJB3_4970_MONOMER, MetaCyc_GJB3_5027_MONOMER, MetaCyc_GJB3_5064_MONOMER, MetaCyc_GJB3_5129_MONOMER, MetaCyc_GJB3_5346_MONOMER, MetaCyc_GJB3_5366_MONOMER, MetaCyc_GJB3_5477_MONOMER, MetaCyc_GJB3_5567_MONOMER, MetaCyc_GJB3_5572_MONOMER, MetaCyc_GJB3_5654_MONOMER, MetaCyc_GJB3_1396_MONOMER, MetaCyc_GJB3_2667_MONOMER, MetaCyc_GJB3_2946_MONOMER, MetaCyc_GJB3_3552_MONOMER, MetaCyc_GJB3_3839_MONOMER